SRR22360828_bin.6 (ParkinsonLab/Chicken_microbiome): pyrimidine deoxyribonucleotides de novo biosynthesis I
Organism: an organism or community that the file does not name
12 reactions and 1 gene.

reaction | equation | compartment | EC | gene rule | PMID
ATP:2'-deoxy-5-hydroxymethylcytidine-5'-diphosphate phosphotransferase | ATP + 2'-Deoxy-5-hydroxymethylcytidine-5'-diphosphate <=> ADP + 2'-Deoxy-5-hydroxymethylcytidine-5'-triphosphate | cytosol | 2.7.4.6 | k141_17382_2547_2987 | -
ATP:UDP phosphotransferase | ATP + UDP <=> ADP + UTP | cytosol | 2.7.4.6 | k141_17382_2547_2987 | -
ATP:GDP phosphotransferase | ATP + GDP <=> ADP + GTP | cytosol | 2.7.4.6 | k141_17382_2547_2987 | -
ATP:nucleoside-diphosphate phosphotransferase | ATP + NDP <=> ADP + NTP | cytosol | 2.7.4.6 | k141_17382_2547_2987 | -
ATP:CDP phosphotransferase | ATP + CDP <=> ADP + CTP | cytosol | 2.7.4.6 | k141_17382_2547_2987 | -
ATP:IDP phosphotransferase | ATP + IDP <=> ADP + ITP | cytosol | 2.7.4.6 | k141_17382_2547_2987 | -
ATP:dADP phosphotransferase | ATP + dADP <=> ADP + dATP | cytosol | 2.7.4.6 | k141_17382_2547_2987 | -
ATP:dGDP phosphotransferase | ATP + dGDP <=> ADP + dGTP | cytosol | 2.7.4.6 | k141_17382_2547_2987 | -
ATP:dTDP phosphotransferase | ATP + dTDP <=> ADP + TTP | cytosol | 2.7.4.6 | k141_17382_2547_2987 | -
ATP:dCDP phosphotransferase | ATP + dCDP <=> ADP + dCTP | cytosol | 2.7.4.6 | k141_17382_2547_2987 | -
ATP:dUDP phosphotransferase | ATP + dUDP <=> ADP + dUTP | cytosol | 2.7.4.6 | k141_17382_2547_2987 | -
ATP:dIDP phosphotransferase | ATP + dIDP <=> ADP + dITP | cytosol | 2.7.4.6 | k141_17382_2547_2987 | -